One subsystem of AGORA 1.03 Vibrio mimicus MB-451, a genome-scale metabolic model of Vibrio mimicus MB-451: 13 reactions and 12 genes.

reaction | equation | compartment | EC | gene rule | PMID
ATP:Pantothenate 4-Phosphotransferase | ATP + pantetheine <=> ADP + H+ + Pantetheine 4-phosphate | cytosol | - | g.2920.peg.1448 | -
Phosphopantetheine Adenylyltransferase (Ec 2.7.7.3) | ATP + H+ + Pantetheine 4-phosphate => Dephospho-CoA + Diphosphate | cytosol | - | 675806.3.peg.2422 | -
Dephospho Coenzyme A Kinase | ATP + Dephospho-CoA => ADP + CoA + H+ | cytosol | 2.7.1.24 | 675806.3.peg.322 | -
2 dehydropantoate formaldehyde lyase 3 methyl 2 oxobutanoate forming | 2-Dehydropantoate <=> 3-methyl-2-oxobutanoate + formaldehyde | cytosol | - | g.2920.peg.1660 | -
3-methyl-2-oxobutanoate hydroxymethyltransferase | 3-methyl-2-oxobutanoate + H2O + 5,10-Methylenetetrahydrofolate => 2-Dehydropantoate + 5,6,7,8-Tetrahydrofolate | cytosol | 2.1.2.11 | 675806.3.peg.2051 | -
2 dehydropantoate 2 reductase | 2-Dehydropantoate + H+ + NADPH <=> NADP+ + (R)-Pantoate | cytosol | - | 675806.3.peg.428 | -
pantothenate synthase | beta-alanine + ATP + (R)-Pantoate => AMP + H+ + (R)-Pantothenate + Diphosphate | cytosol | 6.3.2.1 | 675806.3.peg.2052 | -
Pantothenate Kinase | ATP + (R)-Pantothenate => D-4-Phosphopantothenate + ADP + H+ | cytosol | 2.7.1.33 | 675806.3.peg.2311 | -
Phosphopantothenate-Cysteine Ligase | D-4-Phosphopantothenate + ATP + L-cysteine => N-((R)-4-Phosphopantothenoyl)-L-cysteine + AMP + H+ + Diphosphate | cytosol | 6.3.2, 6.3.2.5 | 675806.3.peg.2429 | -
Phosphopantothenoylcysteine Decarboxylase | N-((R)-4-Phosphopantothenoyl)-L-cysteine + H+ => CO2 + Pantetheine 4-phosphate | cytosol | 4.1.1.36 | 675806.3.peg.2429 | -
(R)-4-Phosphopantothenate:L-Cysteine Ligase Ec:6.3.2.5 | D-4-Phosphopantothenate + CTP + L-cysteine => N-((R)-4-Phosphopantothenoyl)-L-cysteine + CMP + H+ + Diphosphate | cytosol | - | g.2920.peg.1138 | -
acyl-carrier protein synthase | apoprotein + CoA => acyl carrier protein + H+ + adenosine 3,5-bismonophosphate(4-) | cytosol | 2.7.8.7 | g.2920.peg.2490 | -
[acyl-carrier-protein] phosphodiesterase | acyl carrier protein + H2O => apoprotein + H+ + Pantetheine 4-phosphate | cytosol | 3.1.4.14 | g.2920.peg.3169 | -

Genes: g.2920.peg.1660, g.2920.peg.2490, g.2920.peg.3169, 675806.3.peg.322, 675806.3.peg.428, 675806.3.peg.2051, 675806.3.peg.2052, 675806.3.peg.2311, 675806.3.peg.2429, 675806.3.peg.2422, g.2920.peg.1448, g.2920.peg.1138

Subsystem: CoA synthesis